Cardiolipin Biosynthesis CL(i-15:0/18:0/25:0/25:0) (SMP0320776)

Organism: Mus musculus
Category: Metabolite Pathway / Metabolic

Summary
Cardiolipin (CL) is an important component of the inner mitochondrial membrane where it constitutes about 20% of the total lipid composition. It is essential for the optimal function of numerous enzymes that are involved in mitochondrial energy metabolism (Wikipedia). Cardiolipin biosynthesis occurs mainly in the mitochondria, but there also exists an alternative synthesis route for CDP-diacylglycerol that takes place in the endoplasmic reticulum. This second route may supplement this pathway. All membrane-localized enzymes are coloured dark green in the image. First, dihydroxyacetone phosphate (or glycerone phosphate) from glycolysis is used by the cytosolic enzyme glycerol-3-phosphate dehydrogenase [NAD(+)] to synthesize sn-glycerol 3-phosphate. Second, the mitochondrial outer membrane enzyme glycerol-3-phosphate acyltransferase esterifies an acyl-group to the sn-1 position of sn-glycerol 3-phosphate to form 1-acyl-sn-glycerol 3-phosphate (lysophosphatidic acid or LPA). Third, the enzyme 1-acyl-sn-glycerol-3-phosphate acyltransferase converts LPA into phosphatidic acid (PA or 1,2-diacyl-sn-glycerol 3-phosphate) by esterifying an acyl-group to the sn-2 position of the glycerol backbone. PA is then transferred to the inner mitochondrial membrane to continue cardiolipin synthesis. Fourth, magnesium-dependent phosphatidate cytidylyltransferase catalyzes the conversion of PA into CDP-diacylglycerol. Fifth, CDP-diacylglycerol--glycerol-3-phosphate 3-phosphatidyltransferase synthesizes phosphatidylglycerophosphate (PGP). Sixth, phosphatidylglycerophosphatase and protein-tyrosine phosphatase dephosphorylates PGP to form phosphatidylglycerol (PG). Last, cardiolipin synthase catalyzes the synthesis of cardiolipin by transferring a phosphatidyl group from a second CDP-diacylglycerol to PG. It requires a divalent metal cation cofactor.

References
PMID 3027100, PMID 3755721, PMID 3015943, PMID 1721057, PMID 16682971, PMID 16141072